One subsystem of blankName (saracardoso/Metabolic_Models), a genome-scale metabolic model of Homo sapiens: 120 reactions and 134 genes.

1. MAR00738, EC 2.3.1.50
   H+ + palmitoyl-CoA + serine => 3-dehydrosphinganine + CO2 + CoA  (cytosol)
   Genes: SPTLC1 and SPTLC2 and SPTLC3
   Evidence: PMID 17023427, 9363775, 17331073, 11242114, 10722674, 12704216, 1317856

2. MAR00741, EC 1.1.1.102
   3-dehydrosphinganine + H+ + NADPH => NADP+ + sphinganine  (cytosol)
   Genes: KDSR
   Evidence: PMID 15328338, 1317856

3. MAR00744, EC 2.7.1.91
   ATP + sphinganine => ADP + H+ + sphinganine-1-phosphate  (cytosol)
   Genes: SPHK2 or DBP or SPHK1
   Evidence: PMID 10947957, 10751414, 10802064, 11410609, 2061324 Closed in the default model.

4. MAR00746, EC 3.1.3.4
   H2O + sphinganine-1-phosphate => Pi + sphinganine  (cytosol)
   Genes: PLPP1 or LPIN2 or LPIN3 or LPIN1 or PLPP2 or PLPP3
   Evidence: PMID 12411432, 12815058, 7575445 Closed in the default model.

5. MAR00750, EC 2.3.1.24
   sphinganine + acyl-CoA pool => CoA + dihydroceramide pool + H+  (cytosol)
   Genes: CERS4 or CERS5 or CERS2 or CERS3 or CERS6 or CERS1
   Evidence: PMID 16793762, 16100120, 18165233, 1317856, 9655376

6. MAR00753, EC 3.5.1.23
   dihydroceramide pool + H2O <=> sphinganine + fatty acid pool  (cytosol)
   Genes: ACER3 or ASAH1 or ACER1 or ACER2 or ASAH2
   Evidence: PMID 12133002, 4475632, 5810070

7. MAR00754, EC 1.14.-.-
   dihydroceramide pool + H+ + NADPH + O2 => ceramide pool + 2 H2O + NADP+  (cytosol)
   Genes: DEGS1 or DEGS2
   Evidence: PMID 11937514, 9188692, 16137923, 9312549, 9677340, 8449895, 10880336, 10722759, 11937514, 8449895, 11937514, 10722759, 11937514, 8449895, 10880336, 10722759, 10880336

8. MAR00736, EC 2.7.8.27
   ceramide pool + PC-LD pool => 1,2-diacylglycerol-LD-PC pool + SM pool  (cytosol)
   Genes: SGMS2 or SGMS1
   Evidence: PMID 17449912, 14685263, 19233134, 4339164, 4817756, 17982138

9. MAR00795, EC 3.1.4.12
   H2O + SM pool => ceramide pool + H+ + phosphocholine  (cytosol)
   Genes: SMPD3 or SMPD2 or SMPD4 or SMPD1 or ENPP7
   Evidence: PMID 10823942, 12885774, 37279 Closed in the default model.

10. MAR00758, EC 2.3.1.24
   ceramide pool + CoA + H+ => sphingosine + acyl-CoA pool  (cytosol)
   Genes: CERS4 or CERS5 or CERS2 or CERS3 or CERS6 or CERS1
   Evidence: PMID 17713573, 1317856, 9655376

11. MAR00773, EC 2.7.1.91
   ATP + sphingosine => ADP + H+ + sphingosine-1-phosphate  (cytosol)
   Genes: SPHK2 or DBP or SPHK1
   Evidence: PMID 10947957, 10751414, 10802064, 11410609, 2061324

12. MAR00775, EC 3.1.3.4
   H2O + sphingosine-1-phosphate => Pi + sphingosine  (cytosol)
   Genes: PLPP1 or LPIN2 or LPIN3 or LPIN1 or PLPP2 or PLPP3
   Evidence: PMID 9705349 Closed in the default model.

13. MAR00779, EC 4.1.2.27
   sphingosine-1-phosphate => ethanolamine-phosphate + hexadecenal  (cytosol)
   Genes: SGPL1
   Evidence: PMID 18558101, 11018465, 2061324, 5432798 Closed in the default model.

14. MAR00748, EC 4.1.2.27
   ethanolamine-phosphate + hexadecanal => sphinganine-1-phosphate  (cytosol)
   Genes: SGPL1
   Evidence: PMID 8558101, 11018465, 2061324, 5432798 Closed in the default model.

15. MAR00781, EC 1.3.1.27
   H+ + hexadecenal + NADPH => hexadecanal + NADP+  (cytosol) Closed in the default model.

16. MAR00760, EC 2.7.1.138
   ATP + ceramide pool => ADP + ceramide-1P pool + H+  (cytosol)
   Genes: CERK
   Evidence: PMID 11956206

17. MAR00767, EC 3.1.3.4
   ceramide-1P pool + H2O => ceramide pool + Pi  (cytosol)
   Genes: PLPP1 or LPIN2 or PLPPR2 or PLPPR4 or PLPPR3 or LPIN3 or LPIN1 or PLPP2 or PLPP5 or PLPP3 or PLPP4
   Evidence: PMID 8403799

18. MAR00761, EC 2.4.1.80
   ceramide pool + UDP-glucose => glucosylceramide pool + H+ + UDP  (cytosol)
   Genes: UGCG
   Evidence: PMID 10856719

19. MAR00762, EC 3.2.1.45
   glucosylceramide pool + H2O => ceramide pool + glucose  (cytosol)
   Genes: GBA2 or GBA1 or GBA3
   Evidence: PMID 12133002, 4475632, 5810070 Closed in the default model.

20. Ceramide Diffusion
   ceramide pool [extracellular] <=> ceramide pool [cytosol]

21. MAR08245
   H2O + SM pool => sphingosylphosphorylcholine + fatty acid pool  (cytosol) Closed in the default model.

22. MAR08246, EC 3.1.4.12
   H2O + sphingosylphosphorylcholine => H+ + phosphocholine + sphingosine  (cytosol)
   Genes: SMPD3 or SMPD2 or SMPD4 or SMPD1 or ENPP7 Closed in the default model.

23. MAR08219
   dihydroceramide pool + NADP+ => ceramide pool + H+ + NADPH  (cytosol)
   Genes: DEGS1 or DEGS2

24. MAR08220
   dihydroceramide pool + FAD => ceramide pool + FADH2  (cytosol)
   Genes: DEGS1 or DEGS2

25. RE2675C
   dihydroceramide pool + H+ + NADH + O2 => ceramide pool + 2 H2O + NAD+  (cytosol)
   Evidence: PMID 10722759, 10880336, 11937514, 8449895 Closed in the default model.

26. MAR00763, EC 2.7.8.3
   CDP-choline + ceramide pool => CMP + H+ + SM pool  (endoplasmic reticulum)
   Evidence: PMID 10856719, 13610834 Closed in the default model.

27. MAR00783, EC 3.1.3.4
   H2O + sphingosine-1-phosphate => Pi + sphingosine  (extracellular)
   Genes: PLPP1 or PLPP2 or PLPP3
   Evidence: PMID 9705349 Closed in the default model.

28. MAR08147, EC 2.4.1.-
   glucosylceramide pool + UDP-galactose => H+ + LacCer pool + UDP  (Golgi apparatus)
   Genes: B3GNT3 Closed in the default model.

29. MAR08148, EC 2.4.1.228
   LacCer pool + UDP-galactose => globotriaosylceramide + H+ + UDP  (Golgi apparatus)
   Genes: A4GALT

30. MAR08149, EC 2.4.1.79
   globotriaosylceramide + UDP-N-acetyl-D-galactosamine => globoside + H+ + UDP  (Golgi apparatus)
   Genes: B3GALNT1

31. MAR08150, EC 2.4.1.-
   globoside + UDP-galactose => galactosylgloboside + H+ + UDP  (Golgi apparatus)
   Genes: B3GALT5

32. MAR08151, EC 2.4.1.-
   galactosylgloboside + UDP-N-acetylglucosamine => glcnac-gal-globoside + H+ + UDP  (Golgi apparatus)
   Genes: B3GNT3 Closed in the default model.

33. MAR08152, EC 2.4.1.-
   glcnac-gal-globoside + UDP-galactose => gal-glcnac-gal-globoside + H+ + UDP  (Golgi apparatus)
   Genes: B3GNT3 Closed in the default model.

34. MAR08155, EC 2.4.99.4
   CMP-N-acetylneuraminate + galactosylgloboside => CMP + H+ + sialyl-galactosylgloboside  (Golgi apparatus)
   Genes: ST3GAL1 or ST3GAL4 or ST3GAL2

35. MAR08156, EC 2.4.99.-
   CMP-N-acetylneuraminate + sialyl-galactosylgloboside => CMP + H+ + sialyl(1,3)-sialyl(2,6)-galactosylgloboside  (Golgi apparatus)
   Genes: ST6GALNAC2 Closed in the default model.

36. MAR08159, EC 2.4.99.-
   CMP-N-acetylneuraminate + sialyl-galactosylgloboside => CMP + H+ + sialyl(2,3)-sialyl(2,6)-galactosylgloboside  (Golgi apparatus)
   Genes: ST6GALNAC2 Closed in the default model.

37. MAR08162, EC 2.4.99.8
   CMP-N-acetylneuraminate + sialyl-galactosylgloboside => CMP + disialylgalactosylgloboside + H+  (Golgi apparatus)
   Genes: ST8SIA1

38. MAR08221, EC 2.4.1.69
   galactosylgloboside + GDP-L-fucose => fucosyl-galactosylgloboside + GDP + H+  (Golgi apparatus)
   Genes: FUT1 or FUT2 Closed in the default model.

39. MAR08194, EC 2.4.1.-
   globoside + N-acetylgalactosamine => beta-GalNAc-globoside + H2O  (Golgi apparatus)
   Genes: B3GNT3 Closed in the default model.

40. MAR08198, EC 2.4.1.88
   globoside + UDP-N-acetyl-D-galactosamine => alpha-GalNAc-globoside + H+ + UDP  (Golgi apparatus)
   Genes: GBGT1

41. MAR08249, EC 2.4.1.-
   globotriaosylceramide + UDP-galactose => galthcrm heparan sulfate + H+ + UDP  (Golgi apparatus)
   Genes: B3GNT3 Closed in the default model.

42. MAR08250, EC 2.4.1.-
   galthcrm heparan sulfate + UDP-galactose => galgalthcrm heparan sulfate + H+ + UDP  (Golgi apparatus)
   Genes: B3GNT3 Closed in the default model.

43. MAR08251, EC 2.4.1.-
   galgalthcrm heparan sulfate + UDP-galactose => galgalgalthcrm heparan sulfate + H+ + UDP  (Golgi apparatus)
   Genes: B3GNT3 Closed in the default model.

44. MAR08165, EC 2.4.1.92
   LacCer pool + UDP-N-acetyl-D-galactosamine => GA2 + H+ + UDP  (Golgi apparatus)
   Genes: B4GALNT1 Closed in the default model.

45. MAR08166, EC 2.4.1.62
   GA2 + UDP-galactose => GA1 + H+ + UDP  (Golgi apparatus)
   Genes: B3GALT4

46. MAR08167, EC 2.4.99.4
   CMP-N-acetylneuraminate + GA1 => CMP + GM1b + H+  (Golgi apparatus)
   Genes: ST3GAL1 or ST3GAL4 or ST3GAL2

47. MAR08168, EC 2.4.99.-, 2.4.99.7
   CMP-N-acetylneuraminate + GM1b => CMP + GD1alpha + H+  (Golgi apparatus)
   Genes: ST6GALNAC5 or ST6GALNAC4 or ST6GALNAC6 or ST6GALNAC3 Closed in the default model.

48. MAR08169, EC 2.4.99.-
   CMP-N-acetylneuraminate + GD1alpha => CMP + GT1aalpha + H+  (Golgi apparatus)
   Genes: ST6GALNAC2 Closed in the default model.

49. MAR08170, EC 2.4.99.-
   CMP-N-acetylneuraminate + GT1aalpha => CMP + GQ1balpha + H+  (Golgi apparatus)
   Genes: ST6GALNAC2 Closed in the default model.

50. MAR08171, EC 2.4.99.-
   CMP-N-acetylneuraminate + GM1b => CMP + GD1c + H+  (Golgi apparatus)
   Genes: ST8SIA5
   Evidence: PMID 9199191

51. MAR08172, EC 2.4.99.-
   CMP-N-acetylneuraminate + GA2 => CMP + GM2alpha + H+  (Golgi apparatus)
   Genes: ST6GALNAC2 Closed in the default model.

52. MAR08173, EC 2.4.1.-
   GM2alpha + UDP-galactose => GM1alpha + H+ + UDP  (Golgi apparatus)
   Genes: B3GNT3 Closed in the default model.

53. MAR08174, EC 2.4.99.-
   CMP-N-acetylneuraminate + GM1alpha => CMP + GD1beta + H+  (Golgi apparatus)
   Genes: ST6GALNAC2 Closed in the default model.

54. MAR08184, EC 2.4.99.9
   CMP-N-acetylneuraminate + LacCer pool => CMP + GM3 + H+  (Golgi apparatus)
   Genes: ST3GAL5

55. MAR08179
   CMP-N-acetylneuraminate + GM3 => CMP + GD3 + H+  (Golgi apparatus)
   Genes: ST8SIA1

56. MAR08180, EC 2.4.99.-
   CMP-N-acetylneuraminate + GD3 => CMP + GT3 + H+  (Golgi apparatus)
   Genes: ST8SIA5
   Evidence: PMID 9199191

57. MAR08192, EC 2.4.1.92
   GT3 + UDP-N-acetyl-D-galactosamine => GT2 + H+ + UDP  (Golgi apparatus)
   Genes: B4GALNT1

58. MAR08187, EC 2.4.1.62
   GT2 + UDP-galactose => GT1c + H+ + UDP  (Golgi apparatus)
   Genes: B3GALT4

59. MAR08176, EC 2.4.99.-
   CMP-N-acetylneuraminate + GT1c => CMP + GQ1c + H+  (Golgi apparatus)
   Genes: ST6GALNAC2

60. MAR08177, EC 2.4.99.-
   CMP-N-acetylneuraminate + GQ1c => CMP + GP1c + H+  (Golgi apparatus)
   Genes: ST8SIA5
   Evidence: PMID 1606358 Closed in the default model.

61. MAR08183, EC 2.4.99.-
   CMP-N-acetylneuraminate + GQ1c => CMP + GP1calpha + H+  (Golgi apparatus)
   Genes: ST8SIA5

62. MAR08228
   acetyl-CoA + GT3 => 9-O-acetylated-GT3 + CoA  (Golgi apparatus)
   Genes: SLC33A1

63. MAR08191, EC 2.4.1.92
   GD3 + UDP-N-acetyl-D-galactosamine => GD2 + H+ + UDP  (Golgi apparatus)
   Genes: B4GALNT1

64. MAR08186, EC 2.4.1.62
   GD2 + UDP-galactose => GD1b + H+ + UDP  (Golgi apparatus)
   Genes: B3GALT4

65. MAR08189, EC 2.4.99.4
   CMP-N-acetylneuraminate + GD1b => CMP + GT1b + H+  (Golgi apparatus)
   Genes: ST3GAL1 or ST3GAL4 or ST3GAL2

66. MAR08178, EC 2.4.99.-
   CMP-N-acetylneuraminate + GT1b => CMP + GQ1balpha + H+  (Golgi apparatus)
   Genes: ST6GALNAC6 Closed in the default model.

67. MAR08181, EC 2.4.99.-
   CMP-N-acetylneuraminate + GT1b => CMP + GQ1b + H+  (Golgi apparatus)
   Genes: ST8SIA5
   Evidence: PMID 9199191

68. MAR08226
   acetyl-CoA + GD3 => 9-O-acetylated-GD3 + CoA  (Golgi apparatus)
   Genes: SLC33A1

69. MAR08190, EC 2.4.1.92
   GM3 + UDP-N-acetyl-D-galactosamine => GM2 + H+ + UDP  (Golgi apparatus)
   Genes: B4GALNT1 Closed in the default model.

70. MAR08185, EC 2.4.1.62
   GM2 + UDP-galactose => GM1 + H+ + UDP  (Golgi apparatus)
   Genes: B3GALT4

71. MAR08188, EC 2.4.99.4
   CMP-N-acetylneuraminate + GM1 => CMP + GD1a + H+  (Golgi apparatus)
   Genes: ST3GAL1 or ST3GAL4 or ST3GAL2

72. MAR08175, EC 2.4.99.-
   CMP-N-acetylneuraminate + GD1a => CMP + GT1aalpha + H+  (Golgi apparatus)
   Genes: ST6GALNAC6 Closed in the default model.

73. MAR08182, EC 2.4.99.-
   CMP-N-acetylneuraminate + GD1a => CMP + GT1a + H+  (Golgi apparatus)
   Genes: ST8SIA5
   Evidence: PMID 9199191 Closed in the default model.

74. MAR08197
   beta-GalNAc-globoside + H+ + UDP => globoside + UDP-N-acetyl-D-galactosamine  (lysosome) Closed in the default model.

75. MAR08201, EC 3.2.1.49
   alpha-GalNAc-globoside + H+ + UDP => globoside + UDP-N-acetyl-D-galactosamine  (lysosome)
   Genes: NAGA

76. MAR00786, EC 3.2.1.23
   H2O + LacCer pool => galactose + glucosylceramide pool  (lysosome)
   Genes: LCT and GLB1L and GLB1 and TMPPE Closed in the default model.

77. MAR08206, EC 2.8.2.11
   D-galactosyl-N-acylsphingosine + PAPS => H+ + PAP + sulfatide galactocerebroside  (Golgi apparatus)
   Genes: GAL3ST1

78. MAR08209
   H2O + sulfatide galactocerebroside => D-galactosyl-N-acylsphingosine + H+ + sulfate  (lysosome)
   Genes: ARSA

79. MAR08210, EC 3.2.1.46
   D-galactosyl-N-acylsphingosine + H2O => ceramide pool + galactose  (lysosome)
   Genes: GALC

80. MAR08211
   ceramide pool + H2O => sphingosine + fatty acid pool  (lysosome)
   Genes: ASAH1

81. MAR08212, EC 2.8.2.11
   digalactosylceramide + PAPS => digalactosylceramidesulfate + H+ + PAP  (Golgi apparatus)
   Genes: GAL3ST1 Closed in the default model.

82. MAR08217, EC 3.2.1.22
   digalactosylceramide + H2O => D-galactosyl-N-acylsphingosine + galactose  (lysosome)
   Genes: GLA

83. MAR08224
   acetyl-CoA + GD3 => 9-O-acetylated-GD3 + CoA  (cytosol)
   Genes: SLC33A1

84. MAR08227
   acetyl-CoA + GT3 => 9-O-acetylated-GT3 + CoA  (cytosol)
   Genes: SLC33A1

85. MAR08233, EC 3.1.3.-
   H2O + sphinganine-1-phosphate => Pi + sphinganine  (endoplasmic reticulum)
   Genes: SGPP1

86. MAR08235, EC 3.1.3.-
   H2O + sphingosine-1-phosphate => Pi + sphingosine  (endoplasmic reticulum)
   Genes: SGPP1

87. MAR08238, EC 4.1.2.27
   H2O + sphingosine-1-phosphate => ethanolamine-phosphate + H+ + palmitate  (endoplasmic reticulum)
   Genes: SGPL1 Closed in the default model.

88. MAR08248, EC 2.4.1.80
   ceramide pool + UDP-glucose => glucosylceramide pool + H+ + UDP  (endoplasmic reticulum)
   Genes: UGCG

89. MAR00765, EC 2.4.1.-
   glucosylceramide pool + UDP-galactose => H+ + LacCer pool + UDP  (endoplasmic reticulum)
   Genes: GLT8D1 or B4GALT7 or PIGV or PIGB or POMGNT1 or B4GALT1 or UGGT2 or GALNTL5 or GALNT7 or B4GALT2 or A4GNT or B4GALT6 or PIGZ or GLT8D2 or B4GALT4 or GCNT7 or STT3A or UGGT1 or B4GALNT3 or PIGM or OGT or GBGT1 or B3GNT7 or B4GALT5 or B4GALT3 or B3GALT2 or B3GALNT2 or POGLUT1 or STT3B or B4GALNT2 or MGAT5B or B3GNT2 or B3GALT1 or FUT9 or POFUT3 or QTGAL or B3GNT4 or B3GNT5 or B3GNT8 or B3GNT3 or FUT7 or B4GALNT4 or B3GALT5 or B3GLCT or ALG1L1P or FUT4 or POFUT4 or B3GNT6 or GLT6D1 or MGAT4D or B3GNT9 or ALG1L2
   Evidence: PMID 10856719

90. Beta-1, 4 N-Acetylgalactosaminyltransferase, EC 2.4.1.92
   UDP-N-acetyl-D-galactosamine + Galactosyl Glucosyl Ceramide => GA2 + H+ + UDP  (Golgi apparatus)
   Genes: B4GALNT1
   Evidence: PMID 1601877, 8702839

91. Beta-Galactosidase, Lysosomal
   H2O + Ganglioside Gm1 => galactose + GM2  (lysosome)
   Genes: CTSA or GALNS or GLB1 or GM2A or PSAP or NEU1

92. Hexosaminidase A, Lysosomal
   GM2 + H2O => GM3 + N-acetylgalactosamine  (lysosome)
   Genes: HEXB and GM2A and HEXA

93. Sialidase, Lysosomal (Neu1)
   GM3 + H2O => N-acetylneuraminate + Galactosyl Glucosyl Ceramide  (lysosome)
   Genes: CTSA and GALNS and GLB1 and NEU1

94. Beta-Galactosidase, Lysosomal
   H2O + GA1 => galactose + GA2  (lysosome)
   Genes: CTSA or GALNS or GLB1 or GM2A or PSAP or NEU1

95. Hexosaminidase A;Lysosomal Or Hexosaminidase B;Lysosomal
   H2O + GA2 => N-acetylgalactosamine + Galactosyl Glucosyl Ceramide  (lysosome)
   Genes: (HEXB and GM2A and HEXA) or (HEXB and GM2A)

96. Beta-Galactosidase, Lysosomal
   H2O + GD1b => galactose + GD2  (lysosome)
   Genes: GLB1

97. Hexosaminidase A, Lysosomal
   H2O + GD2 => N-acetylgalactosamine + GD3  (lysosome)
   Genes: HEXB and HEXA

98. Alpha-Galactosidase, Lysosomal
   globotriaosylceramide + H2O => galactose + Galactosyl Glucosyl Ceramide  (lysosome)
   Genes: GLA and PSAP

99. Sialidase, Cytosol (Neu2)
   GD1a + H2O => N-acetylneuraminate + Ganglioside Gm1  (cytosol)
   Genes: NEU2 Closed in the default model.

100. Sialidase, Cytosol (Neu2)
   H2O + Ganglioside Gm1 => GA1 + N-acetylneuraminate  (cytosol)
   Genes: NEU2

101. Sialidase, Cytosol (Neu2)
   GD1b + H2O => N-acetylneuraminate + Ganglioside Gm1  (cytosol)
   Genes: NEU2

102. Sialidase, Plasma Membrane (Neu3)
   GD1c + H2O => N-acetylneuraminate + GM1b  (extracellular)

103. Sialidase, Plasma Membrane (Neu3)
   H2O + GM1b => N-acetylneuraminate + GA1  (extracellular)
   Genes: NEU3

104. Sialidase, Plasma Membrane (Neu3)
   H2O + GD1a => N-acetylneuraminate + Ganglioside Gm1  (extracellular)
   Genes: NEU3

105. Sialidase, Plasma Membrane (Neu3)
   GQ1b + H2O => N-acetylneuraminate + GT1b  (extracellular)
   Genes: NEU3

106. Sialidase, Plasma Membrane (Neu3)
   H2O + GT1b => N-acetylneuraminate + GD1b  (extracellular)
   Genes: NEU3

107. Sialidase, Plasma Membrane (Neu3)
   H2O + GD1b => N-acetylneuraminate + Ganglioside Gm1  (extracellular)
   Genes: NEU3

108. Sialidase, Plasma Membrane (Neu3)
   H2O + GD2 => GM2 + N-acetylneuraminate  (extracellular)
   Genes: NEU3

109. Hexosaminidase A, Plasma Membrane
   H2O + GM2 => N-acetylgalactosamine + GM3  (extracellular)
   Genes: HEXB and GM2A and HEXA

110. Sialidase, Plasma Membrane (Neu3)
   H2O + GM3 => N-acetylneuraminate + Galactosyl Glucosyl Ceramide  (extracellular)
   Genes: NEU3

111. Beta-Galactosidase, Plasma Membrane
   H2O + Galactosyl Glucosyl Ceramide => galactose + glucosylceramide pool  (extracellular)
   Genes: GLB1

112. MAR00766, EC 3.2.1.23
   galactose + glucosylceramide pool => H2O + LacCer pool  (extracellular)
   Genes: LCT or GLB1L or GLB1
   Evidence: PMID 12133002, 4475632, 5810070

113. Beta-Glucosidase, Plasma Membrane (Gba2)
   glucosylceramide pool + H2O => glucose + ceramide pool  (extracellular)
   Genes: GBA2

114. Sphingomyelin Synthase 2
   PC-LD pool + ceramide pool => SM pool + 1,2-diacylglycerol-LD-PC pool  (extracellular)
   Genes: SGMS2 Closed in the default model.

115. Alpha-N-Acetylneuraminate Alpha-2, 8-Sialyltransferase
   GM3 + CMP-N-acetylneuraminate => CMP + H+ + GD3  (extracellular)
   Genes: ST8SIA4

116. Sialidase, Plasma Membrane (Neu3)
   H2O + GD3 => N-acetylneuraminate + GM3  (extracellular)
   Genes: NEU3

117. MAR00735, EC 2.7.8.27
   ceramide pool + PC-LD pool => SM pool + 1,2-diacylglycerol-LD-PC pool  (Golgi apparatus)
   Genes: SGMS2 or SGMS1
   Evidence: PMID 17449912, 14976195, 14685263, 4339164, 4817756

118. MAR08242, EC 3.1.4.12
   H2O + SM pool => ceramide pool + H+ + phosphocholine  (Golgi apparatus)
   Genes: SMPD3

119. Sphingomyelin Synthase
   ceramide pool + PC-LD pool => SM pool + 1,2-diacylglycerol-LD-PC pool  (nucleus)

120. Neutral Sphingomyelinase
   H2O + SM pool => H+ + ceramide pool + phosphocholine  (nucleus)
   Genes: SMPD3

Genes: SGMS2, SGMS1, SPTLC1, SPTLC2, SPTLC3, KDSR, SPHK2, DBP, SPHK1, PLPP1, LPIN2, LPIN3, LPIN1, PLPP2, PLPP3, SGPL1, CERS4, CERS5, CERS2, CERS3, CERS6, CERS1, ACER3, ASAH1, ACER1, ACER2, ASAH2, DEGS1, DEGS2, CERK, UGCG, GBA2, GBA1, GBA3, GLT8D1, B4GALT7, PIGV, PIGB, POMGNT1, B4GALT1, UGGT2, GALNTL5, GALNT7, B4GALT2, A4GNT, B4GALT6, PIGZ, GLT8D2, B4GALT4, GCNT7, STT3A, UGGT1, B4GALNT3, PIGM, OGT, GBGT1, B3GNT7, B4GALT5, B4GALT3, B3GALT2, B3GALNT2, POGLUT1, STT3B, B4GALNT2, MGAT5B, B3GNT2, B3GALT1, FUT9, POFUT3, QTGAL, B3GNT4, B3GNT5, B3GNT8, B3GNT3, FUT7, B4GALNT4, B3GALT5, B3GLCT, ALG1L1P, FUT4, POFUT4, B3GNT6, GLT6D1, MGAT4D, B3GNT9, ALG1L2, LCT, GLB1L, GLB1, PLPPR2, PLPPR4, PLPPR3, PLPP5, PLPP4, SMPD3, SMPD2, SMPD4, SMPD1, ENPP7, A4GALT, B3GALNT1, ST3GAL1, ST3GAL4, ST3GAL2, ST6GALNAC2, ST8SIA1, B4GALNT1, B3GALT4, ST6GALNAC5, ST6GALNAC4, ST6GALNAC6, ST6GALNAC3, ST8SIA5, ST3GAL5, NAGA, TMPPE, GAL3ST1, ARSA, GALC, GLA, FUT1, FUT2, SLC33A1, SGPP1, CTSA, GALNS, GM2A, PSAP, NEU1, HEXB, HEXA, NEU2, NEU3, ST8SIA4

Subsystem: Sphingolipid metabolism